Cardiolipin Biosynthesis CL(i-12:0/i-18:0/a-13:0/i-24:0)[rac] (PW480595)

Organism: Homo sapiens
Category: Metabolic

Description:
Cardiolipin (CL) is an important component of the inner mitochondrial membrane where it constitutes about 20% of the total lipid composition. It is essential for the optimal function of numerous enzymes that are involved in mitochondrial energy metabolism (Wikipedia). Cardiolipin biosynthesis occurs mainly in the mitochondria, but there also exists an alternative synthesis route for CDP-diacylglycerol that takes place in the endoplasmic reticulum. This second route may supplement this pathway. All membrane-localized enzymes are coloured dark green in the image. First, dihydroxyacetone phosphate (or glycerone phosphate) from glycolysis is used by the cytosolic enzyme glycerol-3-phosphate dehydrogenase [NAD(+)] to synthesize sn-glycerol 3-phosphate. Second, the mitochondrial outer membrane enzyme glycerol-3-phosphate acyltransferase esterifies an acyl-group to the sn-1 position of sn-glycerol 3-phosphate to form 1-acyl-sn-glycerol 3-phosphate (lysophosphatidic acid or LPA). Third, the enzyme 1-acyl-sn-glycerol-3-phosphate acyltransferase converts LPA into phosphatidic acid (PA or 1,2-diacyl-sn-glycerol 3-phosphate) by esterifying an acyl-group to the sn-2 position of the glycerol backbone. PA is then transferred to the inner mitochondrial membrane to continue cardiolipin synthesis. Fourth, magnesium-dependent phosphatidate cytidylyltransferase catalyzes the conversion of PA into CDP-diacylglycerol. Fifth, CDP-diacylglycerol--glycerol-3-phosphate 3-phosphatidyltransferase synthesizes phosphatidylglycerophosphate (PGP). Sixth, phosphatidylglycerophosphatase and protein-tyrosine phosphatase dephosphorylates PGP to form phosphatidylglycerol (PG). Last, cardiolipin synthase catalyzes the synthesis of cardiolipin by transferring a phosphatidyl group from a second CDP-diacylglycerol to PG. It requires a divalent metal cation cofactor.

Proteins:
Glycerol-3-phosphate dehydrogenase [NAD(+)], cytoplasmic (GPD1, P21695); 1-Acyl-sn-glycerol-3-phosphate acyltransferase epsilon (AGPAT5, Q9NUQ2); Phosphatidate cytidylyltransferase 2 (CDS2, O95674); CDP-diacylglycerol--glycerol-3-phosphate 3-phosphatidyltransferase, mitochondrial (PGS1, Q32NB8); Phosphatidylglycerophosphatase and protein-tyrosine phosphatase 1 (PTPMT1, Q8WUK0); Cardiolipin synthase (CRLS1, Q9UJA2); Glycerol-3-phosphate acyltransferase

Genes in the diagram:
GPAM

Metabolites:
CDP-DG(a-13:0/i-24:0); CDP-DG(i-12:0/i-18:0); Coenzyme A; Cytidine monophosphate; Cytidine triphosphate; Dihydroxyacetone phosphate; Glycerol 3-phosphate; Hydrogen Ion; Isododecanoyl-CoA; Isooctadecanoyl-CoA; LysoPA(i-12:0/0:0); NAD; NADH; PA(i-12:0/i-18:0); PG(16:0/16:0); PGP(i-12:0/i-18:0); Phosphate; Pyrophosphate; Water

Reactions among these elements:
1. Dihydroxyacetone phosphate + NADH => Glycerol 3-phosphate + NAD; enzyme: Glycerol-3-phosphate dehydrogenase [NAD(+)], cytoplasmic (GPD1)
2. Isododecanoyl-CoA + Glycerol 3-phosphate => Coenzyme A + LysoPA(i-12:0/0:0); enzyme: Glycerol-3-phosphate acyltransferase (GPAM)
3. LysoPA(i-12:0/0:0) + Isooctadecanoyl-CoA => PA(i-12:0/i-18:0) + Coenzyme A; enzyme: 1-Acyl-sn-glycerol-3-phosphate acyltransferase epsilon (AGPAT5)
4. Cytidine triphosphate + PA(i-12:0/i-18:0) => Pyrophosphate + CDP-DG(i-12:0/i-18:0); enzyme: Phosphatidate cytidylyltransferase 2 (CDS2)
5. CDP-DG(i-12:0/i-18:0) + Glycerol 3-phosphate => PGP(i-12:0/i-18:0) + Cytidine monophosphate; enzyme: CDP-diacylglycerol--glycerol-3-phosphate 3-phosphatidyltransferase, mitochondrial (PGS1)

References:
PMID 16678169, PMID 21173190, PMID 22409430, PMID 16460752